Cardiolipin Biosynthesis CL(11:0/13:0/a-17:0/a-17:0) (SMP0183739)

Organism: Homo sapiens
Category: Metabolite Pathway / Metabolic

Description:
Cardiolipin (CL) is an important component of the inner mitochondrial membrane where it constitutes about 20% of the total lipid composition. It is essential for the optimal function of numerous enzymes that are involved in mitochondrial energy metabolism (Wikipedia). Cardiolipin biosynthesis occurs mainly in the mitochondria, but there also exists an alternative synthesis route for CDP-diacylglycerol that takes place in the endoplasmic reticulum. This second route may supplement this pathway. All membrane-localized enzymes are coloured dark green in the image. First, dihydroxyacetone phosphate (or glycerone phosphate) from glycolysis is used by the cytosolic enzyme glycerol-3-phosphate dehydrogenase [NAD(+)] to synthesize sn-glycerol 3-phosphate. Second, the mitochondrial outer membrane enzyme glycerol-3-phosphate acyltransferase esterifies an acyl-group to the sn-1 position of sn-glycerol 3-phosphate to form 1-acyl-sn-glycerol 3-phosphate (lysophosphatidic acid or LPA). Third, the enzyme 1-acyl-sn-glycerol-3-phosphate acyltransferase converts LPA into phosphatidic acid (PA or 1,2-diacyl-sn-glycerol 3-phosphate) by esterifying an acyl-group to the sn-2 position of the glycerol backbone. PA is then transferred to the inner mitochondrial membrane to continue cardiolipin synthesis. Fourth, magnesium-dependent phosphatidate cytidylyltransferase catalyzes the conversion of PA into CDP-diacylglycerol. Fifth, CDP-diacylglycerol--glycerol-3-phosphate 3-phosphatidyltransferase synthesizes phosphatidylglycerophosphate (PGP). Sixth, phosphatidylglycerophosphatase and protein-tyrosine phosphatase dephosphorylates PGP to form phosphatidylglycerol (PG). Last, cardiolipin synthase catalyzes the synthesis of cardiolipin by transferring a phosphatidyl group from a second CDP-diacylglycerol to PG. It requires a divalent metal cation cofactor.

Reactions among these elements:
1. Dihydroxyacetone phosphate + NADH => Glycerol 3-phosphate + NAD; catalysed by Glycerol-3-phosphate dehydrogenase [NAD(+)], cytoplasmic (GPD1)

Proteins:
Glycerol-3-phosphate dehydrogenase [NAD(+)], cytoplasmic (GPD1, P21695); 1-Acyl-sn-glycerol-3-phosphate acyltransferase epsilon (AGPAT5, Q9NUQ2); Phosphatidate cytidylyltransferase 2 (CDS2, O95674); CDP-diacylglycerol--glycerol-3-phosphate 3-phosphatidyltransferase, mitochondrial (PGS1, Q32NB8); Phosphatidylglycerophosphatase and protein-tyrosine phosphatase 1 (PTPMT1, Q8WUK0); Cardiolipin synthase (CRLS1, Q9UJA2); Glycerol-3-phosphate acyltransferase

Genes in the diagram:
GPAM

Metabolites:
CDP-DG(a-17:0/a-17:0); Coenzyme A; Cytidine monophosphate; Cytidine triphosphate; Dihydroxyacetone phosphate; Glycerol 3-phosphate; Hydrogen Ion; NAD; NADH; PG(16:0/16:0); Phosphate; Pyrophosphate; Tridecanoyl-CoA; Undecanoyl-CoA; Water

References:
PMID 16678169, PMID 21173190, PMID 22409430, PMID 16460752, PMID 24549054, PMID 7772607, PMID 14702039, PMID 17974005